bin10.mdl (vicru93/Community-scale-metabolic-modelling-in-AD): Inorganic Ion Transport and Metabolism
Organism: an organism or community that the file does not name
5 reactions and 6 genes.
The model file names no subsystems; reactions are grouped by the subsystem or pathway that their identifiers have in BiGG, VMH, KEGG or MetaCyc, so a group may be only a fragment of its pathway.

reaction | equation | compartment | EC | gene rule | PMID
rxn05516_c0: Cadmium-translocating P-type ATPase | H2O [cytosol] + ATP [cytosol] + Cd2+ [cytosol] => ADP [cytosol] + Phosphate [cytosol] + H+ [cytosol] + Cd2+ [extracellular space] | several | 3.6.3.46, 3.6.3.3 | g_Roseburia_Cs_.CDS.821 and g_Roseburia_Cs_.CDS.2646 and g_Roseburia_Cs_.CDS.2597 and g_Roseburia_Cs_.CDS.1606 | -
rxn05514_c0: calcium transport in/out via proton antiporter | Ca2+ [cytosol] + H+ [extracellular space] <=> Ca2+ [extracellular space] + H+ [cytosol] | several | 2.A.19.-.- | g_Roseburia_Cs_.CDS.1532_mRNA and g_Roseburia_Cs_.CDS.1532 | -
rxn08715_c0: Mercury (Hg+2) ABC transporter (periplasm) | H2O [cytosol] + ATP [cytosol] + Hg2+ [cytosol] => ADP [cytosol] + Phosphate [cytosol] + H+ [cytosol] + Hg2+ [extracellular space] | several | - | g_Roseburia_Cs_.CDS.821 and g_Roseburia_Cs_.CDS.2646 and g_Roseburia_Cs_.CDS.2597 and g_Roseburia_Cs_.CDS.1606 | -
rxn08502_e0: enterobactin Fe(III) binding (spontaneous) | Enterobactin + fe3 <=> Fe-enterochlin | extracellular space | - | - | -
rxn08233_c0: Chloride/proton antiport | H+ [cytosol] + 2 Cl- [extracellular space] => H+ [extracellular space] + 2 Cl- [cytosol] | several | - | - | -